One subsystem of AGORA2 Escherichia coli O104 H4 str ON2011, a genome-scale metabolic model of Escherichia coli O104 H4 str ON2011, version 2.01: 3 reactions and 2 genes.

1. 3-oxoadipyl-CoA thiolase, EC 2.3.1.174
   CoA + 3-Oxoadipyl-CoA -> Acetyl-CoA + Succinyl-CoA  (cytosol)

2. 1,2-dihydrodihydroxybenzoate dehydrogenase, EC 1.3.1.25
   cis-1,2-dihydroxycyclohexa-3,5-diene-1-carboxylate + NAD+ -> Catechol + CO2 + H+ + NADH  (cytosol)
   Genes: WP_000347664.1

3. benzoylformate carboxy-lyase
   Benzoylformate + H+ <-> Benzaldehyde + CO2  (cytosol)
   Genes: O79_RS0106320

Genes: WP_000347664.1, O79_RS0106320

Subsystem: Benzoate degradation